SRR9205876.asm1 (Gibbons-Lab/2021_microbiome_course_data): Threonine and Lysine Metabolism
Organism: an organism or community that the file does not name
16 reactions and 21 genes.
The model file names no subsystems; reactions are grouped by the subsystem or pathway that their identifiers have in BiGG, VMH, KEGG or MetaCyc, so a group may be only a fragment of its pathway.

reaction | equation | compartment | EC | gene rule | PMID
Aspartate kinase | L-Aspartate + ATP <-> 4-Phospho-L-aspartate + ADP | cytosol | 2.7.2.4 | k141_47_410 or k141_53_127 | -
Aspartate-semialdehyde dehydrogenase | L-Aspartate 4-semialdehyde + NADP+ + Phosphate <-> 4-Phospho-L-aspartate + H+ + NADPH | cytosol | 1.2.1.11 | k141_47_421 | -
L-allo-threonine dehydrogenase | L-Allo-threonine + NADP+ <-> L-2-Amino-3-oxobutanoate + H+ + NADPH | cytosol | 1.1.1.381 | k141_14_79 | -
Homoserine dehydrogenase (NADPH) | L-Homoserine + NADP+ <-> L-Aspartate 4-semialdehyde + H+ + NADPH | cytosol | 1.1.1.3 | k141_47_410 or k141_53_127 | -
Dihydrodipicolinate synthase | L-Aspartate 4-semialdehyde + Pyruvate -> 2,3-Dihydrodipicolinate + 2 H2O + H+ | cytosol | - | k141_40_161 | -
Dihydrodipicolinate reductase (NADPH) | 2,3-Dihydrodipicolinate + H+ + NADPH -> NADP+ + 2,3,4,5-Tetrahydrodipicolinate | cytosol | 1.3.1.26 | k141_53_176 | -
Tetrahydrodipicolinate succinylase | H2O + Succinyl-CoA + 2,3,4,5-Tetrahydrodipicolinate -> CoA + N-Succinyl-2-L-amino-6-oxoheptanedioate | cytosol | 2.3.1.117 | k141_37_18 or k141_47_408 | -
Succinyldiaminopimelate transaminase | 2-Oxoglutarate + N-Succinyl-LL-2,6-diaminoheptanedioate <-> L-Glutamate + N-Succinyl-2-L-amino-6-oxoheptanedioate | cytosol | 2.6.1.17 | k141_21_83 or k141_37_40 or k141_40_30 or k141_47_142 or k141_53_159 | -
Homoserine kinase | ATP + L-Homoserine -> ADP + H+ + O-Phospho-L-homoserine | cytosol | 2.7.1.39 | k141_58_32 | -
Threonine synthase | H2O + O-Phospho-L-homoserine -> Phosphate + L-Threonine | cytosol | 4.2.3.1 | k141_37_11 or k141_58_33 | -
Threonine aldolase | L-Threonine -> Acetaldehyde + Glycine | cytosol | 4.1.2.48, 4.1.2.5 | k141_37_58 | -
Phospho-L-threonine phosphatase (periplasmic) | H2O + L-Threonine O-3-phosphate -> Phosphate + L-Threonine | periplasm | 3.1.3 | k141_33_4 | -
Succinyl-diaminopimelate desuccinylase | H2O + N-Succinyl-LL-2,6-diaminoheptanedioate -> LL-2,6-Diaminoheptanedioate + Succinate | cytosol | 3.5.1.18 | k141_53_20 | -
Diaminopimelate epimerase | LL-2,6-Diaminoheptanedioate <-> Meso-2,6-Diaminoheptanedioate | cytosol | 5.1.1.7 | k141_10_8 | -
Diaminopimelate decarboxylase | Meso-2,6-Diaminoheptanedioate + H+ -> CO2 + L-Lysine | cytosol | 4.1.1.20 | k141_53_70 | -
L-allo-Threonine Aldolase | L-Allo-threonine -> Acetaldehyde + Glycine | cytosol | - | k141_37_58 | -